AGORA2 Streptococcus pyogenes Alab49: genome-scale metabolic model of Streptococcus pyogenes Alab49 (version 2.01)
AGORA2 reconstructs the metabolism of human-associated microbes: drafts from KBase/ModelSEED refined with the DEMETER pipeline (Heinken et al. 2023, PMID 36658342).

The model has 932 reactions, 851 metabolites and 494 genes. Metabolites by compartment: cytosol 735, extracellular space 116.

Subsystems (reactions, genes):
- Exchange/demand reaction: 129, 113
- Transport, extracellular: 123, 78
- Glycerophospholipid metabolism: 121, 14
- Fatty acid synthesis: 87, 4
- Cell wall biosynthesis: 57, 21
- Nucleotide interconversion: 52, 27
- Glycolysis/gluconeogenesis: 28, 21
- Pyrimidine synthesis: 23, 15
- Folate metabolism: 21, 13
- Peptide metabolism: 18, 2
- Pyruvate metabolism: 15, 16
- Starch and sucrose metabolism: 14, 5
- Ubiquinone and other terpenoid-quinone biosynthesis: 13, 0
- Aminosugar metabolism: 12, 10
- Pentose phosphate pathway: 12, 13
- NAD metabolism: 12, 12
- Arginine and proline metabolism: 11, 8
- Purine synthesis: 11, 10
- CoA synthesis: 10, 7
- Methionine and cysteine metabolism: 10, 12
- Pyrimidine catabolism: 10, 6
- Fatty acid oxidation: 9, 8
- Purine catabolism: 8, 7
- Galactose metabolism: 8, 9
- Phenylalanine metabolism: 7, 8
- Valine, leucine, and isoleucine metabolism: 7, 8
- Vitamin B12 metabolism: 6, 0
- Alanine and aspartate metabolism: 5, 4
- Squalene and cholesterol synthesis: 5, 5
- Vitamin B6 metabolism: 5, 2
- Vitamin B2 metabolism: 5, 6
- Histidine metabolism: 5, 4
- Propanoate metabolism: 4, 5
- Butanoate metabolism: 4, 10
- Nucleotide salvage pathway: 4, 4
- Terpenoid backbone biosynthesis: 4, 2
- Citric acid cycle: 4, 3
- Cholesterol metabolism: 4, 2
- Pentose and glucuronate interconversions: 3, 3
- Glutathione metabolism: 3, 3
- Tetrahydrobiopterin metabolism: 3, 3
- Fructose and mannose metabolism: 3, 3
- Glutamate metabolism: 3, 2
- Inositol phosphate metabolism: 3, 1
- Reactions with no subsystem: 2, 5
- Drug metabolism: 2, 2
- Nucleotide sugar metabolism: 2, 2
- Urea cycle: 2, 1
- Unassigned: 2, 7
- ROS detoxification: 2, 2
- Thiamine metabolism: 2, 2
- Benzoate degradation: 1, 1
- Tryptophan metabolism: 1, 3
- Ascorbate and aldarate metabolism: 1, 1
- Beta-alanine metabolism: 1, 0
- Biotin metabolism: 1, 3
- Heme synthesis: 1, 1
- Glycine, serine, alanine, and threonine metabolism: 1, 1
- tRNA Charging: 1, 1
- Miscellaneous: 1, 1
- Lysine metabolism: 1, 0
- Oxidative phosphorylation: 1, 1
- Lipoate metabolism: 1, 2
- Lipopolysaccharide biosynthesis: 1, 1
- Others: 1, 2
- Sulfur metabolism: 1, 2
- Tyrosine metabolism: 1, 1
- Bile acid synthesis: 1, 0